Clostridium_difficile_BI1_SEED_model (emmamglass/reconstructor): Glycine, serine and threonine metabolism
Organism: Clostridioides difficile BI1
22 reactions and 34 genes.
The model file names no subsystems; reactions are grouped by the subsystem or pathway that their identifiers have in BiGG, VMH, KEGG or MetaCyc, so a group may be only a fragment of its pathway.

1. ATP:L-aspartate 4-phosphotransferase (rxn00337_c0), EC 2.7.2.4
   ATP + L-Aspartate ⇌ ADP + 4-Phospho-L-aspartate  (cytosol_0)
   Genes: fig|699034.5.peg.2050 or fig|699034.5.peg.1254

2. L-Aspartate-4-semialdehyde:NADP+ oxidoreductase (phosphorylating) (rxn01643_c0), EC 1.2.1.11
   NADPH + H+ + 4-Phospho-L-aspartate → NADP + Phosphate + L-Aspartate4-semialdehyde  (cytosol_0)
   Genes: fig|699034.5.peg.3250 or fig|699034.5.peg.3250

3. L-Homoserine:NAD+ oxidoreductase (rxn01301_c0), EC 1.1.1.3
   NAD + L-Homoserine ⇌ NADH + H+ + L-Aspartate4-semialdehyde  (cytosol_0)
   Genes: (fig|699034.5.peg.1079 or fig|699034.5.peg.2414 or fig|699034.5.peg.1605) or (fig|699034.5.peg.1605 or fig|699034.5.peg.2414 or fig|699034.5.peg.1079)

4. L-Homoserine:NADP+ oxidoreductase (rxn01302_c0), EC 1.1.1.3
   NADP + L-Homoserine ⇌ NADPH + H+ + L-Aspartate4-semialdehyde  (cytosol_0)
   Genes: (fig|699034.5.peg.1605 or fig|699034.5.peg.2414 or fig|699034.5.peg.1079) or (fig|699034.5.peg.1079 or fig|699034.5.peg.1605 or fig|699034.5.peg.2414)

5. ATP:(R)-glycerate 3-phosphotransferase (rxn01102_c0), EC 2.7.1.31
   ATP + Glycerate ⇌ ADP + H+ + 3-Phosphoglycerate  (cytosol_0)
   Genes: fig|699034.5.peg.3054 or fig|699034.5.peg.1286

6. 3-Phospho-D-glycerate:NAD+ 2-oxidoreductase (rxn01101_c0), EC 1.1.1.95
   NAD + 3-Phosphoglycerate ⇌ NADH + H+ + 3-Phosphonooxypyruvate  (cytosol_0)
   Genes: fig|699034.5.peg.917 or fig|699034.5.peg.3340

7. ATP:L-homoserine O-phosphotransferase (rxn01300_c0), EC 2.7.1.39
   ATP + L-Homoserine ⇌ ADP + H+ + O-Phospho-L-homoserine  (cytosol_0)
   Genes: fig|699034.5.peg.2119

8. O phospho L homoserine phosphate lyase adding waterL threonine forming (rxn01069_c0), EC 4.2.3.1, 4.2.99.2
   H2O + O-Phospho-L-homoserine → Phosphate + L-Threonine  (cytosol_0)
   Genes: fig|699034.5.peg.2118

9. L threonine ammonia lyase 2 oxobutanoate forming (rxn00737_c0), EC 4.3.1.19
   L-Threonine → NH3 + 2-Oxobutyrate  (cytosol_0)
   Genes: fig|699034.5.peg.2519

10. L-Threonine:NAD+ oxidoreductase (rxn01068_c0), EC 1.1.1.103
   NAD + L-Threonine ⇌ NADH + H+ + L-2-Amino-acetoacetate  (cytosol_0)
   Genes: fig|699034.5.peg.1830 or fig|699034.5.peg.1830

11. L threonine acetaldehyde lyase glycine forming (rxn00541_c0), EC 4.1.2.5
   L-Threonine ⇌ Glycine + Acetaldehyde  (cytosol_0)
   Genes: fig|699034.5.peg.2595

12. 5,10-Methylenetetrahydrofolate:glycine hydroxymethyltransferase (rxn00692_c0), EC 2.1.2.1
   H2O + Glycine + 5-10-Methylenetetrahydrofolate ⇌ L-Serine + Tetrahydrofolate  (cytosol_0)
   Genes: fig|699034.5.peg.2851 or fig|699034.5.peg.2734

13. L-serine ammonia-lyase (rxn00165_c0), EC 4.2.1.13, 4.3.1.17, 4.3.1.19
   L-Serine → NH3 + Pyruvate  (cytosol_0)
   Genes: fig|699034.5.peg.3248 and fig|699034.5.peg.3248

14. L-Serine:pyruvate aminotransferase (rxn00422_c0), EC 2.6.1.51
   Pyruvate + L-Serine ⇌ L-Alanine + Hydroxypyruvate  (cytosol_0)
   Genes: fig|699034.5.peg.916 and unknown gene

15. L serine hydro lyase adding 1 C indol 3 ylglycerol 3 phosphate L tryptophan and glyceraldehyde 3 phosphate forming (rxn01964_c0), EC 4.2.1.20
   L-Serine + Indoleglycerol phosphate → H2O + L-Tryptophan + Glyceraldehyde3-phosphate  (cytosol_0)
   Genes: fig|699034.5.peg.3414

16. S aminomethyldihydrolipoylprotein 6S tetrahydrofolate aminomethyltransferase ammonia forming (rxn06600_c0), EC 2.1.2.10
   Tetrahydrofolate + S-Aminomethyldihydrolipoylprotein → NH3 + 5-10-Methylenetetrahydrofolate + Dihydrolipolprotein  (cytosol_0)
   Genes: (fig|699034.5.peg.716 and fig|699034.5.peg.1685) or fig|699034.5.peg.240

17. dihydrolipoylprotein:NAD+ oxidoreductase (rxn06493_c0), EC 1.8.1.4
   NAD + Dihydrolipolprotein ⇌ NADH + H+ + Lipoylprotein  (cytosol_0)
   Genes: fig|699034.5.peg.710 or (fig|699034.5.peg.716 and unknown gene) or (fig|699034.5.peg.716 and fig|699034.5.peg.1685 and fig|699034.5.peg.1686)

18. glycine lipoylprotein oxidoreductase decarboxylating and acceptor aminomethylating (rxn06377_c0), EC 1.4.4.2
   Glycine + H+ + Lipoylprotein → CO2 + S-Aminomethyldihydrolipoylprotein  (cytosol_0)
   Genes: fig|699034.5.peg.1686 or fig|699034.5.peg.1685

19. L-Arginine:glycine amidinotransferase (rxn00404_c0), EC 2.1.4.1
   Glycine + L-Arginine ⇌ Ornithine + Glycocyamine  (cytosol_0)
   Genes: fig|699034.5.peg.2107 or fig|699034.5.peg.2320 or fig|699034.5.peg.3077

20. O phospho L serine phosphohydrolase (rxn00420_c0), EC 3.1.3.3
   H2O + phosphoserine → Phosphate + L-Serine  (cytosol_0)
   Genes: fig|699034.5.peg.342 or fig|699034.5.peg.905

21. rxn12191 (rxn12191_c0), EC 1.1.1.-, 1.1.1.1
   NADP + Choline ⇌ NADPH + H+ + Betaine aldehyde  (cytosol_0)
   Genes: fig|699034.5.peg.370 or fig|699034.5.peg.2971 or fig|699034.5.peg.2928 or fig|699034.5.peg.3076

22. choline dehydrogenase (rxn10770_c0), EC 1.1.1.1
   NAD + Choline ⇌ NADH + H+ + Betaine aldehyde  (cytosol_0)
   Genes: fig|699034.5.peg.3076 or fig|699034.5.peg.2928 or fig|699034.5.peg.370 or fig|699034.5.peg.2971

Genes: fig|699034.5.peg.3248, fig|699034.5.peg.710, fig|699034.5.peg.716, fig|699034.5.peg.1685, fig|699034.5.peg.1686, fig|699034.5.peg.2050, fig|699034.5.peg.1254, fig|699034.5.peg.3054, fig|699034.5.peg.1286, fig|699034.5.peg.2851, fig|699034.5.peg.2734, fig|699034.5.peg.1079, fig|699034.5.peg.2414, fig|699034.5.peg.1605, fig|699034.5.peg.3250, fig|699034.5.peg.2519, fig|699034.5.peg.916, fig|699034.5.peg.2119, fig|699034.5.peg.2107, fig|699034.5.peg.2320, fig|699034.5.peg.3077, fig|699034.5.peg.342, fig|699034.5.peg.905, fig|699034.5.peg.370, fig|699034.5.peg.2971, fig|699034.5.peg.2928, fig|699034.5.peg.3076, fig|699034.5.peg.2118, fig|699034.5.peg.917, fig|699034.5.peg.3340, fig|699034.5.peg.240, fig|699034.5.peg.1830, fig|699034.5.peg.2595, fig|699034.5.peg.3414